One subsystem of bin40.fa_assembly.RAST.mdl (vicru93/Community-scale-metabolic-modelling-in-AD), a genome-scale metabolic model of an organism or community that the file does not name: 10 reactions and 17 genes.
The model file names no subsystems; reactions are grouped by the subsystem or pathway that their identifiers have in BiGG, VMH, KEGG or MetaCyc, so a group may be only a fragment of its pathway.

- ATP + D-Ribose -> ADP + H+ + ribose-5-phosphate in the cytosol. ATP:D-ribose 5-phosphotransferase (EC 2.7.1.15), encoded by bin40.fa_assembly.RAST.CDS.993_mRNA and bin40.fa_assembly.RAST.CDS.993. Rhea 13700, 13698; KEGG R01051; MetaNetX MNXR140148, MNXR106804.
- ATP + ribose-5-phosphate <-> AMP + H+ + PRPP in the cytosol. ATP:D-ribose-5-phosphate diphosphotransferase (EC 2.7.6.1), encoded by bin40.fa_assembly.RAST.CDS.1019 and bin40.fa_assembly.RAST.CDS.1019_mRNA. Rhea 15612; KEGG R01049; MetaNetX MNXR106802.
- Glyceraldehyde3-phosphate + Sedoheptulose7-phosphate <-> ribose-5-phosphate + D-Xylulose5-phosphate in the cytosol. Sedoheptulose-7-phosphate:D-glyceraldehyde-3-phosphate glycolaldehyde transferase (EC 2.2.1.1), encoded by (bin40.fa_assembly.RAST.CDS.2228 and bin40.fa_assembly.RAST.CDS.2228_mRNA) or (bin40.fa_assembly.RAST.CDS.2229_mRNA and bin40.fa_assembly.RAST.CDS.2229). Rhea 10511; KEGG R01641; MetaNetX MNXR107105.
- Ribose 1-phosphate <-> ribose-5-phosphate in the cytosol. D-Ribose 1,5-phosphomutase (EC 5.4.2.2, 5.4.2.7), encoded by bin40.fa_assembly.RAST.CDS.3126 and bin40.fa_assembly.RAST.CDS.3126_mRNA. Rhea 18796; KEGG R01057; MetaNetX MNXR106810.
- D-Ribulose5-phosphate <-> D-Xylulose5-phosphate in the cytosol. D-Ribulose-5-phosphate 3-epimerase (EC 5.1.3.1), encoded by bin40.fa_assembly.RAST.CDS.1581 and bin40.fa_assembly.RAST.CDS.1581_mRNA. Rhea 13680; KEGG R01529; MetaNetX MNXR104083.
- H2O + 6-phospho-D-glucono-1-5-lactone -> H+ + 6-Phospho-D-gluconate in the cytosol. 6-Phospho-D-glucono-1,5-lactone lactonohydrolase (EC 3.1.1.31), encoded by bin40.fa_assembly.RAST.CDS.2792. Rhea 12559, 12557; KEGG R02035; MetaNetX MNXR102539.
- NADP + 6-Phospho-D-gluconate -> NADPH + CO2 + D-Ribulose5-phosphate in the cytosol. 6-Phospho-D-gluconate:NADP+ 2-oxidoreductase (decarboxylating) (EC 1.1.1.351, 1.1.1.44), encoded by bin40.fa_assembly.RAST.CDS.2790_mRNA and bin40.fa_assembly.RAST.CDS.2790. Rhea 10119, 10117; KEGG R01528; MetaNetX MNXR100389.
- deoxyribose-1-phosphate <-> deoxyribose-5-phosphate in the cytosol. 2-Deoxy-D-ribose 1-phosphate 1,5-phosphomutase (EC 5.4.2.7), encoded by bin40.fa_assembly.RAST.CDS.3126 and bin40.fa_assembly.RAST.CDS.3126_mRNA. KEGG R02749; MetaNetX MNXR138715, MNXR141960.
- deoxyribose-5-phosphate <-> Acetaldehyde + Glyceraldehyde3-phosphate in the cytosol. 2-deoxy-D-ribose-5-phosphate acetaldehyde-lyase (D-glyceraldehyde-3-phosphate-forming) (EC 4.1.2.4), encoded by bin40.fa_assembly.RAST.CDS.3118 and bin40.fa_assembly.RAST.CDS.3118_mRNA. KEGG R01066; MetaNetX MNXR97787, MNXR141859.
- ADP + H+ + deoxyribose-5-phosphate <-> ATP + Thyminose in the cytosol. Deoxyribokinase (EC 2.7.1.15), encoded by bin40.fa_assembly.RAST.CDS.993_mRNA and bin40.fa_assembly.RAST.CDS.993. Rhea 30874; KEGG R02750; MetaNetX MNXR141961, MNXR126494.

Genes: bin40.fa_assembly.RAST.CDS.993_mRNA, bin40.fa_assembly.RAST.CDS.993, bin40.fa_assembly.RAST.CDS.1581, bin40.fa_assembly.RAST.CDS.1581_mRNA, bin40.fa_assembly.RAST.CDS.2792, bin40.fa_assembly.RAST.CDS.3126, bin40.fa_assembly.RAST.CDS.3126_mRNA, bin40.fa_assembly.RAST.CDS.3118, bin40.fa_assembly.RAST.CDS.3118_mRNA, bin40.fa_assembly.RAST.CDS.1019, bin40.fa_assembly.RAST.CDS.1019_mRNA, bin40.fa_assembly.RAST.CDS.2790_mRNA, bin40.fa_assembly.RAST.CDS.2790, bin40.fa_assembly.RAST.CDS.2228, bin40.fa_assembly.RAST.CDS.2228_mRNA, bin40.fa_assembly.RAST.CDS.2229_mRNA, bin40.fa_assembly.RAST.CDS.2229

Subsystem: Pentose phosphate pathway